Glycerophospholipid metabolism in an organism or community that the file does not name
Subsystem of SRR9205925.asm1 (Gibbons-Lab/2021_microbiome_course_data), a genome-scale metabolic model of an organism or community that the file does not name. It holds 110 reactions and 21 genes.
The model file names no subsystems; reactions are grouped by the subsystem or pathway that their identifiers have in BiGG, VMH, KEGG or MetaCyc, so a group may be only a fragment of its pathway.

reaction | equation | compartment | EC | gene rule | PMID
2AGPEAT140: 2-acyl-glycerophospho-ethanolamine acyltransferase (n-C14:0) | 2-Acyl-sn-glycero-3-phosphoethanolamine (n-C14:0) + ATP + Tetradecanoate (n-C14:0) => AMP + Phosphatidylethanolamine (ditetradecanoyl, n-C14:0) + Diphosphate | cytosol | - | k141_106_123 or k141_61_17 | -
2AGPEAT160: 2-acyl-glycerophospho-ethanolamine acyltransferase (n-C16:0) | 2-Acyl-sn-glycero-3-phosphoethanolamine (n-C16:0) + ATP + Hexadecanoate (n-C16:0) => AMP + Phosphatidylethanolamine (dihexadecanoyl, n-C16:0) + Diphosphate | cytosol | 2.3.1.40 | k141_106_123 or k141_61_17 | -
2AGPEAT180: 2-acyl-glycerophospho-ethanolamine acyltransferase (n-C18:0) | 2-Acyl-sn-glycero-3-phosphoethanolamine (n-C18:0) + ATP + Octadecanoate (n-C18:0) => AMP + Phosphatidylethanolamine (dioctadecanoyl, n-C18:0) + Diphosphate | cytosol | 2.3.1.40 | k141_106_123 or k141_61_17 | -
2AGPEAT181: 2-acyl-glycerophospho-ethanolamine acyltransferase (n-C18:1) | 2-Acyl-sn-glycero-3-phosphoethanolamine (n-C18:1) + ATP + Octadecenoate (n-C18:1) => AMP + Phosphatidylethanolamine (dioctadec-11-enoyl, n-C18:1) + Diphosphate | cytosol | - | k141_106_123 or k141_61_17 | -
2AGPGAT181: 2-acyl-glycerophospho-glycerol acyltransferase (n-C18:1) | 2-Acyl-sn-glycero-3-phosphoglycerol (n-C18:1) + ATP + Octadecenoate (n-C18:1) => AMP + Phosphatidylglycerol (dioctadec-11-enoyl, n-C18:1) + Diphosphate | cytosol | - | k141_106_123 or k141_61_17 | -
ACPPAT120: Acyl-(acyl carrier protein):phosphate acyltransferase (C12:0) | Dodecanoyl-ACP (n-C12:0ACP) + H+ + Phosphate => Acyl carrier protein + Dodecanoly-phosphate (n-C12:0) | cytosol | - | k141_116_59 | -
APH120: Acylphosphatase (C12:0) | Dodecanoly-phosphate (n-C12:0) + H2O => Dodecanoate (n-C12:0) + 2 H+ + Phosphate | cytosol | - | - | -
2AGPEAT120: 2-acyl-glycerophospho-ethanolamine acyltransferase (n-C12:0) | 2-Acyl-sn-glycero-3-phosphoethanolamine (n-C12:0) + ATP + Dodecanoate (n-C12:0) => AMP + Phosphatidylethanolamine (didodecanoyl, n-C12:0) + Diphosphate | cytosol | - | k141_106_123 or k141_61_17 | -
2AGPGAT120: 2-acyl-glycerophospho-glycerol acyltransferase (n-C12:0) | 2-Acyl-sn-glycero-3-phosphoglycerol (n-C12:0) + ATP + Dodecanoate (n-C12:0) => AMP + Phosphatidylglycerol (didodecanoyl, n-C12:0) + Diphosphate | cytosol | - | k141_106_123 or k141_61_17 | -
ACPPAT141: Acyl-(acyl carrier protein):phosphate acyltransferase (C14:1) | H+ + Phosphate + Cis-tetradec-7-enoyl-[acyl-carrier protein] (n-C14:1) => Acyl carrier protein + Tetradecanoyl-phosphate (n-C14:1) | cytosol | - | k141_116_59 | -
APH141: Acylphosphatase (C14:1) | H2O + Tetradecanoyl-phosphate (n-C14:1) => 2 H+ + Phosphate + Tetradecenoate (n-C14:1) | cytosol | - | - | -
2AGPEAT141: 2-acyl-glycerophospho-ethanolamine acyltransferase (n-C14:1) | 2-Acyl-sn-glycero-3-phosphoethanolamine (n-C14:1) + ATP + Tetradecenoate (n-C14:1) => AMP + Phosphatidylethanolamine (ditetradec-7-enoyl, n-C14:1) + Diphosphate | cytosol | - | k141_106_123 or k141_61_17 | -
2AGPGAT141: 2-acyl-glycerophospho-glycerol acyltransferase (n-C14:1) | 2-Acyl-sn-glycero-3-phosphoglycerol (n-C14:1) + ATP + Tetradecenoate (n-C14:1) => AMP + Phosphatidylglycerol (ditetradec-7-enoyl, n-C14:1) + Diphosphate | cytosol | - | k141_106_123 or k141_61_17 | -
ACPPAT161: Acyl-(acyl carrier protein):phosphate acyltransferase (C16:1) | H+ + Cis-hexadec-9-enoyl-[acyl-carrier protein] (n-C16:1) + Phosphate => Acyl carrier protein + Hexadecanoyl-phosphate (n-C16:1) | cytosol | - | k141_116_59 | -
APH161: Acylphosphatase (C16:1) | H2O + Hexadecanoyl-phosphate (n-C16:1) => 2 H+ + Hexadecenoate (n-C16:1) + Phosphate | cytosol | - | - | -
2AGPEAT161: 2-acyl-glycerophospho-ethanolamine acyltransferase (n-C16:1) | 2-Acyl-sn-glycero-3-phosphoethanolamine (n-C16:1) + ATP + Hexadecenoate (n-C16:1) => AMP + Phosphatidylethanolamine (dihexadec-9enoyl, n-C16:1) + Diphosphate | cytosol | - | k141_106_123 or k141_61_17 | -
2AGPGAT161: 2-acyl-glycerophospho-glycerol acyltransferase (n-C16:1) | 2-Acyl-sn-glycero-3-phosphoglycerol (n-C16:1) + ATP + Hexadecenoate (n-C16:1) => AMP + Phosphatidylglycerol (dihexadec-9-enoyl, n-C16:1) + Diphosphate | cytosol | - | k141_106_123 or k141_61_17 | -
G3PD1ir: Glycerol 3 phosphate dehydrogenase  NAD | Dihydroxyacetone phosphate + H+ + Nicotinamide adenine dinucleotide - reduced <=> Glycerol 3-phosphate + Nicotinamide adenine dinucleotide | cytosol | 1.1.1.8, 1.1.1.94 | k141_133_288 | -
G3PAT120: Glycerol-3-phosphate acyltransferase (C12:0) | Dodecanoyl-ACP (n-C12:0ACP) + Glycerol 3-phosphate => 1-dodecanoyl-sn-glycerol 3-phosphate + Acyl carrier protein | cytosol | 2.3.1.15 | k141_116_59 | -
AGPAT120: 1-tetradecanoyl-sn-glycerol 3-phosphate O-acyltransferase (n-C12:0) | 1-dodecanoyl-sn-glycerol 3-phosphate + Dodecanoyl-ACP (n-C12:0ACP) => Acyl carrier protein + 1,2-didodecanoyl-sn-glycerol 3-phosphate | cytosol | 2.3.1.51 | k141_31_96 or k141_89_34 | -
DASYN120: CDP-diacylglycerol synthetase (n-C12:0) | CTP + H+ + 1,2-didodecanoyl-sn-glycerol 3-phosphate => CDP-1,2-didodecanoylglycerol + Diphosphate | cytosol | 2.7.7.41 | k141_101_22 or k141_31_95 | -
PGSA120: Phosphatidylglycerol synthase (n-C12:0) | CDP-1,2-didodecanoylglycerol + Glycerol 3-phosphate => CMP + H+ + Phosphatidylglycerophosphate (didodecanoyl, n-C12:0) | cytosol | 2.7.8.5 | k141_22_73 | -
PGPP120: Phosphatidylglycerol phosphate phosphatase (n-C14:0) | H2O + Phosphatidylglycerophosphate (didodecanoyl, n-C12:0) => Phosphatidylglycerol (didodecanoyl, n-C12:0) + Phosphate | cytosol | 3.1.3.27 | k141_112_14 or k141_81_9 | -
PSSA120: Phosphatidylserine syntase (n-C12:0) | CDP-1,2-didodecanoylglycerol + L-Serine => CMP + H+ + Phosphatidylserine (didodecanoyl, n-C12:0) | cytosol | 2.7.8.8 | k141_16_29 | -
PSD120: Phosphatidylserine decarboxylase (n-C12:0) | H+ + Phosphatidylserine (didodecanoyl, n-C12:0) => CO2 + Phosphatidylethanolamine (didodecanoyl, n-C12:0) | cytosol | 4.1.1.65 | k141_16_30 | -
PAPA120: Phosphatidate phosphatase (n-C12:0) | H2O + 1,2-didodecanoyl-sn-glycerol 3-phosphate => 1,2-Diacyl-sn-glycerol (didodecanoyl, n-C12:0) + Phosphate | cytosol | - | k141_81_9 | -
DAGK120: Diacylglycerol kinase (n-C12:0) | 1,2-Diacyl-sn-glycerol (didodecanoyl, n-C12:0) + ATP => ADP + H+ + 1,2-didodecanoyl-sn-glycerol 3-phosphate | cytosol | - | - | -
G3PAT141: Glycerol-3-phosphate acyltransferase (C14:1) | Glycerol 3-phosphate + Cis-tetradec-7-enoyl-[acyl-carrier protein] (n-C14:1) => 1-tetradec-7-enoyl-sn-glycerol 3-phosphate + Acyl carrier protein | cytosol | 2.3.1.15 | k141_116_59 | -
AGPAT141: 1-tetradec-7-enoyl-sn-glycerol 3-phosphate O-acyltransferase (n-C14:1) | 1-tetradec-7-enoyl-sn-glycerol 3-phosphate + Cis-tetradec-7-enoyl-[acyl-carrier protein] (n-C14:1) => Acyl carrier protein + 1,2-ditetradec-7-enoyl-sn-glycerol 3-phosphate | cytosol | 2.3.1.51 | k141_89_34 | -
DASYN141: CDP-diacylglycerol synthetase (n-C14:1) | CTP + H+ + 1,2-ditetradec-7-enoyl-sn-glycerol 3-phosphate => CDP-1,2-ditetradec-7-enoylglycerol + Diphosphate | cytosol | 2.7.7.41 | k141_101_22 or k141_31_95 | -
PGSA141: Phosphatidylglycerol synthase (n-C14:1) | CDP-1,2-ditetradec-7-enoylglycerol + Glycerol 3-phosphate => CMP + H+ + Phosphatidylglycerophosphate (ditetradec-7-enoyl, n-C14:1) | cytosol | - | k141_22_73 | -
PGPP141: Phosphatidylglycerol phosphate phosphatase (n-C14:1) | H2O + Phosphatidylglycerophosphate (ditetradec-7-enoyl, n-C14:1) => Phosphatidylglycerol (ditetradec-7-enoyl, n-C14:1) + Phosphate | cytosol | - | k141_112_14 or k141_81_9 | -
PSSA141: Phosphatidylserine syntase (n-C14:1) | CDP-1,2-ditetradec-7-enoylglycerol + L-Serine => CMP + H+ + Phosphatidylserine (ditetradec-7-enoyl, n-C14:1) | cytosol | - | k141_16_29 | -
PSD141: Phosphatidylserine decarboxylase (n-C14:1) | H+ + Phosphatidylserine (ditetradec-7-enoyl, n-C14:1) => CO2 + Phosphatidylethanolamine (ditetradec-7-enoyl, n-C14:1) | cytosol | - | k141_16_30 | -
PAPA141: Phosphatidate phosphatase (n-C14:1) | H2O + 1,2-ditetradec-7-enoyl-sn-glycerol 3-phosphate => 1,2-Diacyl-sn-glycerol (ditetradec-7-enoyl, n-C14:1) + Phosphate | cytosol | - | k141_81_9 | -
DAGK141: Diacylglycerol kinase (n-C14:1) | 1,2-Diacyl-sn-glycerol (ditetradec-7-enoyl, n-C14:1) + ATP => ADP + H+ + 1,2-ditetradec-7-enoyl-sn-glycerol 3-phosphate | cytosol | - | - | -
G3PAT161: Glycerol-3-phosphate acyltransferase (C16:1) | Glycerol 3-phosphate + Cis-hexadec-9-enoyl-[acyl-carrier protein] (n-C16:1) => 1-hexadec-9-enoyl-sn-glycerol 3-phosphate + Acyl carrier protein | cytosol | 2.3.1.15 | k141_116_59 | -
AGPAT161: 1-hexadec-7-enoyl-sn-glycerol 3-phosphate O-acyltransferase (n-C16:1) | 1-hexadec-9-enoyl-sn-glycerol 3-phosphate + Cis-hexadec-9-enoyl-[acyl-carrier protein] (n-C16:1) => Acyl carrier protein + 1,2-dihexadec-9-enoyl-sn-glycerol 3-phosphate | cytosol | 2.3.1.51 | k141_31_96 or k141_89_34 | -
DASYN161: CDP-diacylglycerol synthetase (n-C16:1) | CTP + H+ + 1,2-dihexadec-9-enoyl-sn-glycerol 3-phosphate => CDP-1,2-dihexadec-9-enoylglycerol + Diphosphate | cytosol | 2.7.7.41 | k141_101_22 or k141_31_95 | -
PGSA161: Phosphatidylglycerol synthase (n-C16:1) | CDP-1,2-dihexadec-9-enoylglycerol + Glycerol 3-phosphate => CMP + H+ + Phosphatidylglycerophosphate (dihexadec-9-enoyl, n-C16:1) | cytosol | 2.7.8.5 | k141_22_73 | -
PGPP161: Phosphatidylglycerol phosphate phosphatase (n-C16:1) | H2O + Phosphatidylglycerophosphate (dihexadec-9-enoyl, n-C16:1) => Phosphatidylglycerol (dihexadec-9-enoyl, n-C16:1) + Phosphate | cytosol | 3.1.3.27 | k141_112_14 or k141_81_9 | -
PSSA161: Phosphatidylserine syntase (n-C16:1) | CDP-1,2-dihexadec-9-enoylglycerol + L-Serine => CMP + H+ + Phosphatidylserine (dihexadec-9-enoyl, n-C16:1) | cytosol | 2.7.8.8 | k141_16_29 | -
PSD161: Phosphatidylserine decarboxylase (n-C16:1) | H+ + Phosphatidylserine (dihexadec-9-enoyl, n-C16:1) => CO2 + Phosphatidylethanolamine (dihexadec-9enoyl, n-C16:1) | cytosol | 4.1.1.65 | k141_16_30 | -
PAPA161: Phosphatidate phosphatase (n-C16:1) | H2O + 1,2-dihexadec-9-enoyl-sn-glycerol 3-phosphate => 1,2-Diacyl-sn-glycerol (dihexadec-9-enoyl, n-C16:1) + Phosphate | cytosol | - | k141_81_9 | -
DAGK161: Diacylglycerol kinase (n-C16:1) | 1,2-Diacyl-sn-glycerol (dihexadec-9-enoyl, n-C16:1) + ATP => ADP + H+ + 1,2-dihexadec-9-enoyl-sn-glycerol 3-phosphate | cytosol | - | - | -
PGSA140: Phosphatidylglycerol synthase (n-C14:0) | CDP-1,2-ditetradecanoylglycerol + Glycerol 3-phosphate => CMP + H+ + Phosphatidylglycerophosphate (ditetradecanoyl, n-C14:0) | cytosol | - | k141_22_73 | -
PGPP140: Phosphatidylglycerol phosphate phosphatase (n-C14:0) | H2O + Phosphatidylglycerophosphate (ditetradecanoyl, n-C14:0) => Phosphatidylglycerol (ditetradecanoyl, n-C14:0) + Phosphate | cytosol | - | k141_112_14 or k141_81_9 | -
PGSA160: Phosphatidylglycerol synthase (n-C16:0) | CDP-1,2-dihexadecanoylglycerol + Glycerol 3-phosphate => CMP + H+ + Phosphatidylglycerophosphate (dihexadecanoyl, n-C16:0) | cytosol | 2.7.8.5 | k141_112_12 or k141_22_73 | -
PGPP160: Phosphatidylglycerol phosphate phosphatase (n-C16:0) | H2O + Phosphatidylglycerophosphate (dihexadecanoyl, n-C16:0) => Phosphatidylglycerol (dihexadecanoyl, n-C16:0) + Phosphate | cytosol | 3.1.3.27 | k141_112_14 or k141_81_9 | -
CLPNS160: Cardiolipin synthase (n-C16:0) | 2 Phosphatidylglycerol (dihexadecanoyl, n-C16:0) <=> Cardiolipin (tetrahexadecanoyl, n-C16:0) + Glycerol | cytosol | - | k141_101_50 | -
PGSA180: Phosphatidylglycerol synthase (n-C18:0) | CDP-1,2-dioctadecanoylglycerol + Glycerol 3-phosphate => CMP + H+ + Phosphatidylglycerophosphate (dioctadecanoyl, n-C18:0) | cytosol | 2.7.8.5 | k141_22_73 | -
PGPP180: Phosphatidylglycerol phosphate phosphatase (n-C18:0) | H2O + Phosphatidylglycerophosphate (dioctadecanoyl, n-C18:0) => Phosphatidylglycerol (dioctadecanoyl, n-C18:0) + Phosphate | cytosol | 3.1.3.27 | k141_112_14 or k141_81_9 | -
PGSA181: Phosphatidylglycerol synthase (n-C18:1) | CDP-1,2-dioctadec-11-enoylglycerol + Glycerol 3-phosphate => CMP + H+ + Phosphatidylglycerophosphate (dioctadec-11-enoyl, n-C18:1) | cytosol | 2.7.8.5 | k141_22_73 | -
PGPP181: Phosphatidylglycerol phosphate phosphatase (n-C18:1) | H2O + Phosphatidylglycerophosphate (dioctadec-11-enoyl, n-C18:1) => Phosphatidylglycerol (dioctadec-11-enoyl, n-C18:1) + Phosphate | cytosol | 3.1.3.27 | k141_112_14 or k141_81_9 | -
GPDDA4: Glycerophosphodiester phosphodiesterase (Glycerophosphoglycerol) | Glycerophosphoglycerol + H2O => Glycerol 3-phosphate + Glycerol + H+ | cytosol | 3.1.4.46 | k141_18_10 or k141_89_157 or k141_89_158 | -
LPLIPAL2E120: Lysophospholipase L2 (2-acylglycerophosphoethanolamine, n-C12:0) | 2-Acyl-sn-glycero-3-phosphoethanolamine (n-C12:0) + H2O => Dodecanoate (n-C12:0) + Sn-Glycero-3-phosphoethanolamine + H+ | cytosol | - | - | -
GPDDA2: Glycerophosphodiester phosphodiesterase (Glycerophosphoethanolamine) | Sn-Glycero-3-phosphoethanolamine + H2O => Ethanolamine + Glycerol 3-phosphate + H+ | cytosol | 3.1.4.2, 3.1.4.46 | k141_18_10 or k141_89_157 or k141_89_158 or k141_89_69 | -
LPLIPAL2E141: Lysophospholipase L2 (2-acylglycerophosphoethanolamine, n-C14:1) | 2-Acyl-sn-glycero-3-phosphoethanolamine (n-C14:1) + H2O => Sn-Glycero-3-phosphoethanolamine + H+ + Tetradecenoate (n-C14:1) | cytosol | - | - | -
LPLIPAL2E161: Lysophospholipase L2 (2-acylglycerophosphoethanolamine, n-C16:1) | 2-Acyl-sn-glycero-3-phosphoethanolamine (n-C16:1) + H2O => Sn-Glycero-3-phosphoethanolamine + H+ + Hexadecenoate (n-C16:1) | cytosol | - | - | -
PGPP120pp: Phosphatidylglycerol phosphate phosphatase (periplasm, n-C14:0) | H2O + Phosphatidylglycerophosphate (didodecanoyl, n-C12:0) => Phosphatidylglycerol (didodecanoyl, n-C12:0) + Phosphate | periplasm | 3.1.3.27 | k141_112_14 or k141_81_9 | -
CLPNS120pp: Cardiolipin synthase (periplasmic, n-C12:0) | 2 Phosphatidylglycerol (didodecanoyl, n-C12:0) <=> Cardiolipin (tetradodecanoyl, n-C12:0) + Glycerol | periplasm | - | k141_101_50 or k141_133_213 or k141_22_27 | -
CLPNH120pp: Cardiolipin hydrolase (periplasm, n-C12:0) | Cardiolipin (tetradodecanoyl, n-C12:0) + H2O => H+ + 1,2-didodecanoyl-sn-glycerol 3-phosphate + Phosphatidylglycerol (didodecanoyl, n-C12:0) | periplasm | - | - | -
PAPA120pp: Phosphatidate phosphatase (periplasmic, n-C12:0) | H2O + 1,2-didodecanoyl-sn-glycerol 3-phosphate => 1,2-Diacyl-sn-glycerol (didodecanoyl, n-C12:0) + Phosphate | periplasm | - | k141_81_9 | -
PLIPA1G120pp: Phospholipase A1 (phosphatidylglycerol, n-C12:0) (periplasm) | H2O + Phosphatidylglycerol (didodecanoyl, n-C12:0) => 2-Acyl-sn-glycero-3-phosphoglycerol (n-C12:0) + Dodecanoate (n-C12:0) + H+ | periplasm | - | - | -
CLPNS140pp: Cardiolipin synthase (periplasmic, n-C14:0) | 2 Phosphatidylglycerol (ditetradecanoyl, n-C14:0) <=> Cardiolipin (tetratetradecanoyl, n-C14:0) + Glycerol | periplasm | - | k141_101_50 or k141_133_213 or k141_22_27 | -
CLPNH140pp: Cardiolipin hydrolase (periplasm, n-C14:0) | Cardiolipin (tetratetradecanoyl, n-C14:0) + H2O => H+ + 1,2-ditetradecanoyl-sn-glycerol 3-phosphate + Phosphatidylglycerol (ditetradecanoyl, n-C14:0) | periplasm | - | - | -
PAPA140pp: Phosphatidate phosphatase (periplasmic, n-C14:0) | H2O + 1,2-ditetradecanoyl-sn-glycerol 3-phosphate => 1,2-Diacyl-sn-glycerol (ditetradecanoyl, n-C14:0) + Phosphate | periplasm | - | k141_81_9 | -
CLPNS141pp: Cardiolipin synthase (periplasmic, n-C14:1) | 2 Phosphatidylglycerol (ditetradec-7-enoyl, n-C14:1) <=> Cardiolipin (tetratetradec-7-enoyl, n-C14:1) + Glycerol | periplasm | - | k141_101_50 or k141_133_213 or k141_22_27 | -
CLPNH141pp: Cardiolipin hydrolase (periplasm, n-C14:1) | Cardiolipin (tetratetradec-7-enoyl, n-C14:1) + H2O => H+ + 1,2-ditetradec-7-enoyl-sn-glycerol 3-phosphate + Phosphatidylglycerol (ditetradec-7-enoyl, n-C14:1) | periplasm | - | - | -
PAPA141pp: Phosphatidate phosphatase (periplasmic, n-C14:1) | H2O + 1,2-ditetradec-7-enoyl-sn-glycerol 3-phosphate => 1,2-Diacyl-sn-glycerol (ditetradec-7-enoyl, n-C14:1) + Phosphate | periplasm | - | k141_81_9 | -
PLIPA1G141pp: Phospholipase A1 (phosphatidylglycerol, n-C14:1) (periplasm) | H2O + Phosphatidylglycerol (ditetradec-7-enoyl, n-C14:1) => 2-Acyl-sn-glycero-3-phosphoglycerol (n-C14:1) + H+ + Tetradecenoate (n-C14:1) | periplasm | - | - | -
CLPNS160pp: Cardiolipin synthase (periplasmic, n-C16:0) | 2 Phosphatidylglycerol (dihexadecanoyl, n-C16:0) <=> Cardiolipin (tetrahexadecanoyl, n-C16:0) + Glycerol | periplasm | - | k141_101_50 or k141_133_213 or k141_22_27 | -
CLPNH160pp: Cardiolipin hydrolase (periplasm, n-C16:0) | Cardiolipin (tetrahexadecanoyl, n-C16:0) + H2O => H+ + 1,2-dihexadecanoyl-sn-glycerol 3-phosphate + Phosphatidylglycerol (dihexadecanoyl, n-C16:0) | periplasm | - | - | -
PAPA160pp: Phosphatidate phosphatase (periplasmic, n-C16:0) | H2O + 1,2-dihexadecanoyl-sn-glycerol 3-phosphate => 1,2-Diacyl-sn-glycerol (dihexadecanoyl, n-C16:0) + Phosphate | periplasm | 3.1.3.4 | k141_81_9 | -
CLPNS161pp: Cardiolipin synthase (periplasmic, n-C16:1) | 2 Phosphatidylglycerol (dihexadec-9-enoyl, n-C16:1) <=> Cardiolipin (tetrahexadec-9-enoyl, n-C16:1) + Glycerol | periplasm | - | k141_101_50 or k141_133_213 or k141_22_27 | -
CLPNH161pp: Cardiolipin hydrolase (periplasm, n-C16:1) | Cardiolipin (tetrahexadec-9-enoyl, n-C16:1) + H2O => H+ + 1,2-dihexadec-9-enoyl-sn-glycerol 3-phosphate + Phosphatidylglycerol (dihexadec-9-enoyl, n-C16:1) | periplasm | - | - | -
PAPA161pp: Phosphatidate phosphatase (periplasmic, n-C16:1) | H2O + 1,2-dihexadec-9-enoyl-sn-glycerol 3-phosphate => 1,2-Diacyl-sn-glycerol (dihexadec-9-enoyl, n-C16:1) + Phosphate | periplasm | - | k141_81_9 | -
PLIPA1G161pp: Phospholipase A1 (phosphatidylglycerol, n-C16:1) (periplasm) | H2O + Phosphatidylglycerol (dihexadec-9-enoyl, n-C16:1) => 2-Acyl-sn-glycero-3-phosphoglycerol (n-C16:1) + H+ + Hexadecenoate (n-C16:1) | periplasm | - | - | -
CLPNS180pp: Cardiolipin synthase (periplasmic, n-C18:0) | 2 Phosphatidylglycerol (dioctadecanoyl, n-C18:0) <=> Cardiolipin (tetraoctadecanoyl, n-C18:0) + Glycerol | periplasm | - | k141_101_50 or k141_133_213 or k141_22_27 | -
CLPNH180pp: Cardiolipin hydrolase (periplasm, n-C18:0) | Cardiolipin (tetraoctadecanoyl, n-C18:0) + H2O => H+ + 1,2-dioctadecanoyl-sn-glycerol 3-phosphate + Phosphatidylglycerol (dioctadecanoyl, n-C18:0) | periplasm | - | - | -
PAPA180pp: Phosphatidate phosphatase (periplasmic, n-C18:0) | H2O + 1,2-dioctadecanoyl-sn-glycerol 3-phosphate => 1,2-Diacyl-sn-glycerol (dioctadecanoyl, n-C18:0) + Phosphate | periplasm | - | k141_81_9 | -
CLPNS181pp: Cardiolipin synthase (periplasmic, n-C18:1) | 2 Phosphatidylglycerol (dioctadec-11-enoyl, n-C18:1) <=> Cardiolipin (tetraoctadec-11-enoyl, n-C18:1) + Glycerol | periplasm | - | k141_101_50 or k141_133_213 or k141_22_27 | -
CLPNH181pp: Cardiolipin hydrolase (periplasm, n-C18:1) | Cardiolipin (tetraoctadec-11-enoyl, n-C18:1) + H2O => H+ + 1,2-dioctadec-11-enoyl-sn-glycerol 3-phosphate + Phosphatidylglycerol (dioctadec-11-enoyl, n-C18:1) | periplasm | - | - | -
PAPA181pp: Phosphatidate phosphatase (periplasmic, n-C18:1) | H2O + 1,2-dioctadec-11-enoyl-sn-glycerol 3-phosphate => 1,2-Diacyl-sn-glycerol (dioctadec-11-enoyl, n-C18:1) + Phosphate | periplasm | - | k141_81_9 | -
PLIPA1G181d11pp: Phospholipase A1  phosphatidylglycerol  n C181   periplasm | H2O + Phosphatidylglycerol (dioctadec-11-enoyl, n-C18:1) => 2-Acyl-sn-glycero-3-phosphoglycerol (n-C18:1) + H+ + Vaccenic acid | periplasm | - | - | -
PGPP140pp: Phosphatidylglycerol phosphate phosphatase (periplasm, n-C14:0) | H2O + Phosphatidylglycerophosphate (ditetradecanoyl, n-C14:0) => Phosphatidylglycerol (ditetradecanoyl, n-C14:0) + Phosphate | periplasm | - | k141_112_14 or k141_81_9 | -
PGPP141pp: Phosphatidylglycerol phosphate phosphatase (periplasm, n-C14:1) | H2O + Phosphatidylglycerophosphate (ditetradec-7-enoyl, n-C14:1) => Phosphatidylglycerol (ditetradec-7-enoyl, n-C14:1) + Phosphate | periplasm | - | k141_112_14 or k141_81_9 | -
PGPP160pp: Phosphatidylglycerol phosphate phosphatase (periplasm, n-C16:0) | H2O + Phosphatidylglycerophosphate (dihexadecanoyl, n-C16:0) => Phosphatidylglycerol (dihexadecanoyl, n-C16:0) + Phosphate | periplasm | 3.1.3.27 | k141_112_14 or k141_81_9 | -
PGPP161pp: Phosphatidylglycerol phosphate phosphatase (periplasm, n-C16:1) | H2O + Phosphatidylglycerophosphate (dihexadec-9-enoyl, n-C16:1) => Phosphatidylglycerol (dihexadec-9-enoyl, n-C16:1) + Phosphate | periplasm | 3.1.3.27 | k141_112_14 or k141_81_9 | -
PGPP180pp: Phosphatidylglycerol phosphate phosphatase (periplasm, n-C18:0) | H2O + Phosphatidylglycerophosphate (dioctadecanoyl, n-C18:0) => Phosphatidylglycerol (dioctadecanoyl, n-C18:0) + Phosphate | periplasm | 3.1.3.27 | k141_112_14 or k141_81_9 | -
PGPP181pp: Phosphatidylglycerol phosphate phosphatase (periplasm, n-C18:1) | H2O + Phosphatidylglycerophosphate (dioctadec-11-enoyl, n-C18:1) => Phosphatidylglycerol (dioctadec-11-enoyl, n-C18:1) + Phosphate | periplasm | 3.1.3.27 | k141_112_14 or k141_81_9 | -
PLIPA1E120pp: Phospholipase A1 (phosphatidylethanolamine, n-C12:0) (periplasm) | H2O + Phosphatidylethanolamine (didodecanoyl, n-C12:0) => 2-Acyl-sn-glycero-3-phosphoethanolamine (n-C12:0) + Dodecanoate (n-C12:0) + H+ | periplasm | - | - | -
PLIPA1E140pp: Phospholipase A1 (phosphatidylethanolamine, n-C14:0) (periplasm) | H2O + Phosphatidylethanolamine (ditetradecanoyl, n-C14:0) => 2-Acyl-sn-glycero-3-phosphoethanolamine (n-C14:0) + H+ + Tetradecanoate (n-C14:0) | periplasm | - | - | -
PLIPA1E141pp: Phospholipase A1 (phosphatidylethanolamine, n-C14:1) (periplasm) | H2O + Phosphatidylethanolamine (ditetradec-7-enoyl, n-C14:1) => 2-Acyl-sn-glycero-3-phosphoethanolamine (n-C14:1) + H+ + Tetradecenoate (n-C14:1) | periplasm | - | - | -
PLIPA1E160pp: Phospholipase A1 (phosphatidylethanolamine, n-C16:0) (periplasm) | H2O + Phosphatidylethanolamine (dihexadecanoyl, n-C16:0) => 2-Acyl-sn-glycero-3-phosphoethanolamine (n-C16:0) + H+ + Hexadecanoate (n-C16:0) | periplasm | 3.1.1.32 | - | -
PLIPA1E161pp: Phospholipase A1 (phosphatidylethanolamine, n-C16:1) (periplasm) | H2O + Phosphatidylethanolamine (dihexadec-9enoyl, n-C16:1) => 2-Acyl-sn-glycero-3-phosphoethanolamine (n-C16:1) + H+ + Hexadecenoate (n-C16:1) | periplasm | - | - | -
PLIPA1E180pp: Phospholipase A1 (phosphatidylethanolamine, n-C18:0) (periplasm) | H2O + Phosphatidylethanolamine (dioctadecanoyl, n-C18:0) => 2-Acyl-sn-glycero-3-phosphoethanolamine (n-C18:0) + H+ + Octadecanoate (n-C18:0) | periplasm | 3.1.1.32 | - | -
PLIPA1E181pp: Phospholipase A1 (phosphatidylethanolamine, n-C18:1) (periplasm) | H2O + Phosphatidylethanolamine (dioctadec-11-enoyl, n-C18:1) => 2-Acyl-sn-glycero-3-phosphoethanolamine (n-C18:1) + H+ + Octadecenoate (n-C18:1) | periplasm | - | - | -
DAGK140: Diacylglycerol kinase (n-C14:0) | 1,2-Diacyl-sn-glycerol (ditetradecanoyl, n-C14:0) + ATP => ADP + H+ + 1,2-ditetradecanoyl-sn-glycerol 3-phosphate | cytosol | - | - | -
DASYN140: CDP-diacylglycerol synthetase (n-C14:0) | CTP + H+ + 1,2-ditetradecanoyl-sn-glycerol 3-phosphate => CDP-1,2-ditetradecanoylglycerol + Diphosphate | cytosol | 2.7.7.41 | k141_101_22 or k141_31_95 | -
PAPA140: Phosphatidate phosphatase (n-C14:0) | H2O + 1,2-ditetradecanoyl-sn-glycerol 3-phosphate => 1,2-Diacyl-sn-glycerol (ditetradecanoyl, n-C14:0) + Phosphate | cytosol | - | k141_81_9 | -
DAGK160: Diacylglycerol kinase (n-C16:0) | 1,2-Diacyl-sn-glycerol (dihexadecanoyl, n-C16:0) + ATP => ADP + H+ + 1,2-dihexadecanoyl-sn-glycerol 3-phosphate | cytosol | 2.7.1.107 | - | -
DASYN160: CDP-diacylglycerol synthetase (n-C16:0) | CTP + H+ + 1,2-dihexadecanoyl-sn-glycerol 3-phosphate => CDP-1,2-dihexadecanoylglycerol + Diphosphate | cytosol | 2.7.7.41 | k141_101_22 or k141_31_95 | -
PAPA160: Phosphatidate phosphatase (n-C16:0) | H2O + 1,2-dihexadecanoyl-sn-glycerol 3-phosphate => 1,2-Diacyl-sn-glycerol (dihexadecanoyl, n-C16:0) + Phosphate | cytosol | 3.1.3.4 | k141_81_9 | -
DAGK180: Diacylglycerol kinase (n-C18:0) | 1,2-Diacyl-sn-glycerol (dioctadecanoyl, n-C18:0) + ATP => ADP + H+ + 1,2-dioctadecanoyl-sn-glycerol 3-phosphate | cytosol | - | - | -
DASYN180: CDP-diacylglycerol synthetase (n-C18:0) | CTP + H+ + 1,2-dioctadecanoyl-sn-glycerol 3-phosphate => CDP-1,2-dioctadecanoylglycerol + Diphosphate | cytosol | 2.7.7.41 | k141_101_22 or k141_31_95 | -
PAPA180: Phosphatidate phosphatase (n-C18:0) | H2O + 1,2-dioctadecanoyl-sn-glycerol 3-phosphate => 1,2-Diacyl-sn-glycerol (dioctadecanoyl, n-C18:0) + Phosphate | cytosol | - | k141_81_9 | -
DAGK181: Diacylglycerol kinase (n-C18:1) | 1,2-Diacyl-sn-glycerol (dioctadec-11-enoyl, n-C18:1) + ATP => ADP + H+ + 1,2-dioctadec-11-enoyl-sn-glycerol 3-phosphate | cytosol | - | - | -
DASYN181: CDP-diacylglycerol synthetase (n-C18:1) | CTP + H+ + 1,2-dioctadec-11-enoyl-sn-glycerol 3-phosphate => CDP-1,2-dioctadec-11-enoylglycerol + Diphosphate | cytosol | 2.7.7.41 | k141_101_22 or k141_31_95 | -
PAPA181: Phosphatidate phosphatase (n-C18:1) | H2O + 1,2-dioctadec-11-enoyl-sn-glycerol 3-phosphate => 1,2-Diacyl-sn-glycerol (dioctadec-11-enoyl, n-C18:1) + Phosphate | cytosol | - | k141_81_9 | -